# Ubiquinone and other terpenoid-quinone biosynthesis - Wolbachia endosymbiont of Howardula sp. HA_SPA
KEGG pathway wenh00130
Organism: Wolbachia endosymbiont of Howardula sp. HA_SPA (Prokaryotes > Bacteria > Alphaproteobacteria > Wolbachia)
Derived from the reference map by orthology, which does not show that the pathway is active here.
Only part of this genome's gene assignments is listed here.
Class: Metabolism > Metabolism of cofactors and vitamins

Reactions:
  2-Methoxy-6-all-trans-polyprenyl-1,4-benzoquinol => 5-Methoxy-2-methyl-3-(all-trans-polyprenyl)benzene-1,4-diol. S-Adenosyl-L-methionine + 2-Methoxy-6-all-trans-polyprenyl-1,4-benzoquinol <=> S-Adenosyl-L-homocysteine + 5-Methoxy-2-methyl-3-(all-trans-polyprenyl)benzene-1,4-diol (R09737, EC 2.1.1.201). Catalysed by demethylmenaquinone methyltransferase / 2-methoxy-6-polyprenyl-1,4-benzoquinol methylase: ubiE (MC061_02065).
  Demethylmenaquinol => Menaquinol. Demethylmenaquinol + S-Adenosyl-L-methionine <=> Menaquinol + S-Adenosyl-L-homocysteine (R09736, EC 2.1.1.163). Catalysed by demethylmenaquinone methyltransferase / 2-methoxy-6-polyprenyl-1,4-benzoquinol methylase: ubiE.
  2-Polyprenyl-6-hydroxyphenol => 2-Polyprenyl-6-methoxyphenol. 2-Polyprenyl-6-hydroxyphenol + S-Adenosyl-L-methionine <=> 2-Polyprenyl-6-methoxyphenol + S-Adenosyl-L-homocysteine (R08769, EC 2.1.1.222). Catalysed by 2-polyprenyl-6-hydroxyphenyl methylase / 3-demethylubiquinone-9 3-methyltransferase: ubiG (MC061_00130).
  2-Polyprenyl-6-methoxyphenol => 2-Methoxy-6-all-trans-polyprenyl-1,4-benzoquinol. 2-Polyprenyl-6-methoxyphenol + Oxygen <=> 2-Methoxy-6-all-trans-polyprenyl-1,4-benzoquinol + H2O (R12658, EC 1.14.13.-). Catalysed by 2-octaprenyl-6-methoxyphenol hydroxylase: ubiH (MC061_02200).
  3-Demethylubiquinol => Ubiquinol. S-Adenosyl-L-methionine + 3-Demethylubiquinol <=> S-Adenosyl-L-homocysteine + Ubiquinol (R12657, EC 2.1.1.64). Catalysed by 2-polyprenyl-6-hydroxyphenyl methylase / 3-demethylubiquinone-9 3-methyltransferase: ubiG.
  2-Polyprenyl-6-methoxyphenol + Oxygen <=> 2-Polyprenyl-6-methoxy-1,4-benzoquinone + H2O (R08773, EC 1.14.13.-). Catalysed by 2-octaprenyl-6-methoxyphenol hydroxylase: ubiH.
  2-Polyprenyl-6-methoxy-1,4-benzoquinone + S-Adenosyl-L-methionine <=> 2-Polyprenyl-3-methyl-6-methoxy-1,4-benzoquinone + S-Adenosyl-L-homocysteine (R08774). Catalysed by demethylmenaquinone methyltransferase / 2-methoxy-6-polyprenyl-1,4-benzoquinol methylase: ubiE.
